A KEGG organism pathway
Organism: Leucobacter rhizosphaerae (Prokaryotes > Bacteria > Actinomycetota > Leucobacter)
The steps and any description are KEGG's general ones. This genome's genes are matched to them by orthology.

[Reaction sequence 1]
1) Pyruvate => (S)-2-Acetolactate. (S)-2-Acetolactate + CO2 <=> 2 Pyruvate (R00226, EC 2.2.1.6). Catalysed by acetolactate synthase I/II/III large subunit: MUN76_00440, MUN76_05480, MUN76_05840, MUN76_10985; acetolactate synthase I/III small subunit: ilvN (MUN76_00445).
2) (S)-2-Acetolactate <=> 3-Hydroxy-3-methyl-2-oxobutanoic acid (R05071, EC 1.1.1.86). Catalysed by ketol-acid reductoisomerase: ilvC (MUN76_00450).
3) 3-Hydroxy-3-methyl-2-oxobutanoic acid => (R)-2,3-Dihydroxy-3-methylbutanoate. (R)-2,3-Dihydroxy-3-methylbutanoate + NADP+ <=> 3-Hydroxy-3-methyl-2-oxobutanoic acid + NADPH + H+ (R04440, EC 1.1.1.86). Catalysed by ketol-acid reductoisomerase: ilvC.
Alternative to steps 2-3: (S)-2-Acetolactate => (R)-2,3-Dihydroxy-3-methylbutanoate. (R)-2,3-Dihydroxy-3-methylbutanoate + NADP+ <=> (S)-2-Acetolactate + NADPH + H+ (R04439, EC 1.1.1.86). Catalysed by ketol-acid reductoisomerase: ilvC.
4) (R)-2,3-Dihydroxy-3-methylbutanoate => 3-Methyl-2-oxobutanoic acid. (R)-2,3-Dihydroxy-3-methylbutanoate <=> 3-Methyl-2-oxobutanoic acid + H2O (R04441, EC 4.2.1.9). Catalysed by dihydroxy-acid dehydratase: ilvD (MUN76_00435).
5) 3-Methyl-2-oxobutanoic acid <=> L-Valine. L-Valine + 2-Oxoglutarate <=> 3-Methyl-2-oxobutanoic acid + L-Glutamate (R01214, EC 2.6.1.42). Catalysed by branched-chain amino acid aminotransferase: MUN76_04025.
6) New starting compound: 2-Oxobutanoate => (S)-2-Aceto-2-hydroxybutanoate. Pyruvate + 2-Oxobutanoate <=> (S)-2-Aceto-2-hydroxybutanoate + CO2 (R08648, EC 2.2.1.6). Catalysed by acetolactate synthase I/II/III large subunit: MUN76_00440, MUN76_05480, MUN76_05840, MUN76_10985; acetolactate synthase I/III small subunit: ilvN.
7) (S)-2-Aceto-2-hydroxybutanoate <=> (R)-3-Hydroxy-3-methyl-2-oxopentanoate (R05069, EC 1.1.1.86). Catalysed by ketol-acid reductoisomerase: ilvC.
8) (R)-3-Hydroxy-3-methyl-2-oxopentanoate => (R)-2,3-Dihydroxy-3-methylpentanoate. (R)-2,3-Dihydroxy-3-methylpentanoate + NADP+ <=> (R)-3-Hydroxy-3-methyl-2-oxopentanoate + NADPH + H+ (R05068, EC 1.1.1.86). Catalysed by ketol-acid reductoisomerase: ilvC.
9) (R)-2,3-Dihydroxy-3-methylpentanoate => (S)-3-Methyl-2-oxopentanoic acid. (R)-2,3-Dihydroxy-3-methylpentanoate <=> (S)-3-Methyl-2-oxopentanoic acid + H2O (R05070, EC 4.2.1.9). Catalysed by dihydroxy-acid dehydratase: ilvD.
10) (S)-3-Methyl-2-oxopentanoic acid <=> L-Isoleucine. L-Isoleucine + 2-Oxoglutarate <=> (S)-3-Methyl-2-oxopentanoic acid + L-Glutamate (R02199, EC 2.6.1.42). Catalysed by branched-chain amino acid aminotransferase: MUN76_04025.

[Reaction sequence 2]
1) Oxaloacetate + Acetyl-CoA => Citrate. Citrate + CoA <=> Acetyl-CoA + H2O + Oxaloacetate (R00351, EC 2.3.3.1, 2.3.3.5). Catalysed by citrate synthase: MUN76_00805; 2-methylcitrate synthase: MUN76_00755.
2) Citrate => Isocitrate. Citrate <=> cis-Aconitate + H2O (R01325, EC 4.2.1.3). Catalysed by aconitate hydratase A / 2-methylisocitrate dehydratase: acnA (MUN76_02670). Then: Isocitrate <=> cis-Aconitate + H2O (R01900, EC 4.2.1.3). Catalysed by aconitate hydratase A / 2-methylisocitrate dehydratase: acnA. Alternatively: Citrate <=> Isocitrate (R01324, EC 4.2.1.3). Catalysed by aconitate hydratase A / 2-methylisocitrate dehydratase: acnA.
3) Isocitrate => 2-Oxoglutarate. Isocitrate + NADP+ <=> Oxalosuccinate + NADPH + H+ (R01899, EC 1.1.1.42). Catalysed by isocitrate dehydrogenase: MUN76_07190. Then: Oxalosuccinate <=> 2-Oxoglutarate + CO2 (R00268, EC 1.1.1.42). Catalysed by isocitrate dehydrogenase: MUN76_07190. Alternatively: Isocitrate + NADP+ <=> 2-Oxoglutarate + CO2 + NADPH + H+ (R00267, EC 1.1.1.42). Catalysed by isocitrate dehydrogenase: MUN76_07190.

[Reaction sequence 3]
1) 3-Methyl-2-oxobutanoic acid + Acetyl-CoA => alpha-Isopropylmalate. alpha-Isopropylmalate + CoA <=> Acetyl-CoA + 3-Methyl-2-oxobutanoic acid + H2O (R01213, EC 2.3.3.13). Catalysed by 2-isopropylmalate synthase: leuA (MUN76_02075), MUN76_04130.
2) alpha-Isopropylmalate => (2R,3S)-3-Isopropylmalate. alpha-Isopropylmalate <=> 2-Isopropylmaleate + H2O (R03968, EC 4.2.1.33). Catalysed by 3-isopropylmalate/(R)-2-methylmalate dehydratase large subunit: leuC (MUN76_01700); 3-isopropylmalate/(R)-2-methylmalate dehydratase small subunit: leuD (MUN76_01705). Then: (2R,3S)-3-Isopropylmalate <=> 2-Isopropylmaleate + H2O (R04001, EC 4.2.1.33). Catalysed by 3-isopropylmalate/(R)-2-methylmalate dehydratase large subunit: leuC; 3-isopropylmalate/(R)-2-methylmalate dehydratase small subunit: leuD.
3) (2R,3S)-3-Isopropylmalate => 4-Methyl-2-oxopentanoate. (2R,3S)-3-Isopropylmalate + NAD+ <=> (2S)-2-Isopropyl-3-oxosuccinate + NADH + H+ (R04426, EC 1.1.1.85). Catalysed by 3-isopropylmalate dehydrogenase: MUN76_04030. Then: 4-Methyl-2-oxopentanoate + CO2 <=> (2S)-2-Isopropyl-3-oxosuccinate (R01652). Non-enzymatic.

[Reaction sequence 4 (genes listed for only part of it)]
1) L-Glutamate => N-Acetyl-L-glutamate. Acetyl-CoA + L-Glutamate <=> CoA + N-Acetyl-L-glutamate (R00259, EC 2.3.1.1). Catalysed by amino-acid N-acetyltransferase: MUN76_13815; glutamate N-acetyltransferase / amino-acid N-acetyltransferase: argJ (MUN76_00770).
2) N-Acetyl-L-glutamate => N-Acetyl-L-glutamate 5-phosphate. ATP + N-Acetyl-L-glutamate <=> ADP + N-Acetyl-L-glutamate 5-phosphate (R02649, EC 2.7.2.8). Catalysed by acetylglutamate kinase: argB (MUN76_00775).
3) N-Acetyl-L-glutamate 5-phosphate => N-Acetyl-L-glutamate 5-semialdehyde. N-Acetyl-L-glutamate 5-semialdehyde + Orthophosphate + NADP+ <=> N-Acetyl-L-glutamate 5-phosphate + NADPH + H+ (R03443, EC 1.2.1.38). Catalysed by N-acetyl-gamma-glutamyl-phosphate reductase: argC (MUN76_00765).
4) N-Acetyl-L-glutamate 5-semialdehyde => N-Acetylornithine. Reaction R02283. No gene is listed for this step.
5) N-Acetylornithine => L-Ornithine. N-Acetylornithine + H2O <=> Acetate + L-Ornithine (R00669, EC 3.5.1.16). Catalysed by acetylornithine deacetylase: MUN76_05830. Alternatively: N-Acetylornithine + L-Glutamate <=> L-Ornithine + N-Acetyl-L-glutamate (R02282, EC 2.3.1.35). Catalysed by glutamate N-acetyltransferase / amino-acid N-acetyltransferase: argJ.

[Reaction sequence 5 (genes listed for only part of it)]
1) Pyruvate => (R)-2-Methylmalate. Reaction R07399. No gene is listed for this step.
2) (R)-2-Methylmalate => 2-Methylmaleate. (R)-2-Methylmalate <=> 2-Methylmaleate + H2O (R03896, EC 4.2.1.35). Catalysed by 3-isopropylmalate/(R)-2-methylmalate dehydratase large subunit: leuC; 3-isopropylmalate/(R)-2-methylmalate dehydratase small subunit: leuD.
3) 2-Methylmaleate => D-erythro-3-Methylmalate. 2-Methylmaleate + H2O <=> D-erythro-3-Methylmalate (R03898, EC 4.2.1.35). Catalysed by 3-isopropylmalate/(R)-2-methylmalate dehydratase large subunit: leuC; 3-isopropylmalate/(R)-2-methylmalate dehydratase small subunit: leuD.
4) D-erythro-3-Methylmalate => 2-Oxobutanoate. 2-Oxobutanoate + CO2 + NADH + H+ <=> D-erythro-3-Methylmalate + NAD+ (R00994, EC 1.1.1.85). Catalysed by 3-isopropylmalate dehydrogenase: MUN76_04030.

[Further reactions]
L-Aspartate => 4-Phospho-L-aspartate. ATP + L-Aspartate <=> ADP + 4-Phospho-L-aspartate (R00480, EC 2.7.2.4). Catalysed by aspartate kinase: MUN76_07000.
4-Phospho-L-aspartate => L-Aspartate 4-semialdehyde. L-Aspartate 4-semialdehyde + Orthophosphate + NADP+ <=> 4-Phospho-L-aspartate + NADPH + H+ (R02291, EC 1.2.1.11). Catalysed by aspartate-semialdehyde dehydrogenase: MUN76_06995.
2-Oxoglutarate <=> L-Glutamate. L-Alanine + 2-Oxoglutarate <=> Pyruvate + L-Glutamate (R00258, EC 2.6.1.2). Catalysed by alanine-synthesizing transaminase: MUN76_11790.
2-Oxoglutarate => Succinyl-CoA. 2-Oxoglutarate + CoA + NAD+ <=> Succinyl-CoA + CO2 + NADH + H+ (R08549, EC 1.2.1.105). Catalysed by dihydrolipoyl dehydrogenase: lpdA (MUN76_02605); multifunctional 2-oxoglutarate metabolism enzyme: MUN76_04840.
2-Oxoadipate => Glutaryl-CoA. 2-Oxoadipate + CoA + NAD+ <=> Glutaryl-CoA + CO2 + NADH + H+ (R01933, EC 1.2.1.-). Catalysed by dihydrolipoyl dehydrogenase: lpdA.
Pyruvate => Acetyl-CoA. Pyruvate + CoA + NAD+ <=> Acetyl-CoA + CO2 + NADH + H+ (R00209, EC 1.2.1.104). Catalysed by pyruvate dehydrogenase E1 component: aceE (MUN76_02455); dihydrolipoyl dehydrogenase: lpdA; pyruvate dehydrogenase E2 component (dihydrolipoyllysine-residue acetyltransferase): sucB (MUN76_02600), MUN76_09080.
3-Methyl-2-oxobutanoic acid => 2-Methylpropanoyl-CoA. 3-Methyl-2-oxobutanoic acid + CoA + NAD+ <=> 2-Methylpropanoyl-CoA + CO2 + NADH + H+ (R01210, EC 1.2.1.25). Catalysed by 2-oxoisovalerate dehydrogenase E1 component subunit alpha: pdhA (MUN76_08790), MUN76_09720; 2-oxoisovalerate dehydrogenase E1 component subunit beta: MUN76_08795, MUN76_09715; dihydrolipoyl dehydrogenase: lpdA; 2-oxoisovalerate dehydrogenase E2 component (dihydrolipoyl transacylase): MUN76_08800, MUN76_09710; 2-oxoisovalerate dehydrogenase E1 component: MUN76_09085, MUN76_09180.
2-Oxobutanoate <=> (S)-2-Aminobutanoate. (S)-2-Aminobutanoate + 2-Oxoglutarate <=> 2-Oxobutanoate + L-Glutamate (R10991, EC 2.6.1.42). Catalysed by branched-chain amino acid aminotransferase: MUN76_04025.
(S)-3-Methyl-2-oxopentanoic acid => (S)-2-Methylbutanoyl-CoA. (S)-3-Methyl-2-oxopentanoic acid + CoA + NAD+ <=> (S)-2-Methylbutanoyl-CoA + CO2 + NADH + H+ (R03171, EC 1.2.1.25). Catalysed by 2-oxoisovalerate dehydrogenase E1 component subunit alpha: pdhA, MUN76_09720; 2-oxoisovalerate dehydrogenase E1 component subunit beta: MUN76_08795, MUN76_09715; dihydrolipoyl dehydrogenase: lpdA; 2-oxoisovalerate dehydrogenase E2 component (dihydrolipoyl transacylase): MUN76_08800, MUN76_09710; 2-oxoisovalerate dehydrogenase E1 component: MUN76_09085, MUN76_09180.
alpha-Isopropylmalate => (2R,3S)-3-Isopropylmalate. (2R,3S)-3-Isopropylmalate <=> alpha-Isopropylmalate (R10170, EC 4.2.1.33). Catalysed by 3-isopropylmalate/(R)-2-methylmalate dehydratase large subunit: leuC; 3-isopropylmalate/(R)-2-methylmalate dehydratase small subunit: leuD.
(2R,3S)-3-Isopropylmalate => 4-Methyl-2-oxopentanoate. (2R,3S)-3-Isopropylmalate + NAD+ <=> 4-Methyl-2-oxopentanoate + CO2 + NADH + H+ (R10052, EC 1.1.1.85). Catalysed by 3-isopropylmalate dehydrogenase: MUN76_04030.
4-Methyl-2-oxopentanoate <=> L-Leucine. L-Leucine + 2-Oxoglutarate <=> 4-Methyl-2-oxopentanoate + L-Glutamate (R01090, EC 2.6.1.42). Catalysed by branched-chain amino acid aminotransferase: MUN76_04025.
4-Methyl-2-oxopentanoate => 3-Methylbutanoyl-CoA. 4-Methyl-2-oxopentanoate + CoA + NAD+ <=> 3-Methylbutanoyl-CoA + CO2 + NADH + H+ (R01651, EC 1.2.1.25). Catalysed by 2-oxoisovalerate dehydrogenase E1 component subunit alpha: pdhA, MUN76_09720; 2-oxoisovalerate dehydrogenase E1 component subunit beta: MUN76_08795, MUN76_09715; dihydrolipoyl dehydrogenase: lpdA; 2-oxoisovalerate dehydrogenase E2 component (dihydrolipoyl transacylase): MUN76_08800, MUN76_09710; 2-oxoisovalerate dehydrogenase E1 component: MUN76_09085, MUN76_09180.
2-(2'-Methylthio)ethylmalic acid <=> 3-(2'-Methylthio)ethylmalic acid (R08620, EC 4.2.1.170). Catalysed by 3-isopropylmalate/(R)-2-methylmalate dehydratase large subunit: leuC.
Links 2-Oxo-5-methylthiopentanoic acid and Homomethionine. 2-Oxo-5-methylthiopentanoic acid + L-Amino acid <=> Homomethionine + 2-Oxo acid (R08622, EC 2.6.1.-). Catalysed by branched-chain amino acid aminotransferase: MUN76_04025.
2-(3'-Methylthio)propylmalic acid <=> 3-(3'-Methylthio)propylmalic acid (R08624, EC 4.2.1.170). Catalysed by 3-isopropylmalate/(R)-2-methylmalate dehydratase large subunit: leuC.
Links 2-Oxo-6-methylthiohexanoic acid and Dihomomethionine. 2-Oxo-6-methylthiohexanoic acid + L-Amino acid <=> Dihomomethionine + 2-Oxo acid (R08626, EC 2.6.1.-). Catalysed by branched-chain amino acid aminotransferase: MUN76_04025.
2-(4'-Methylthio)butylmalic acid <=> 3-(4'-Methylthio)butylmalic acid (R08628, EC 4.2.1.170). Catalysed by 3-isopropylmalate/(R)-2-methylmalate dehydratase large subunit: leuC.
2-(5'-Methylthio)pentylmalic acid <=> 3-(5'-Methylthio)pentylmalic acid (R08634, EC 4.2.1.170). Catalysed by 3-isopropylmalate/(R)-2-methylmalate dehydratase large subunit: leuC.
2-(6'-Methylthio)hexylmalic acid <=> 3-(6'-Methylthio)hexylmalic acid (R08641, EC 4.2.1.170). Catalysed by 3-isopropylmalate/(R)-2-methylmalate dehydratase large subunit: leuC.
2-(7'-Methylthio)heptylmalic acid <=> 3-(7'-Methylthio)heptylmalic acid (R08645, EC 4.2.1.170). Catalysed by 3-isopropylmalate/(R)-2-methylmalate dehydratase large subunit: leuC.

Name of this pathway: 2-Oxocarboxylic acid metabolism - Leucobacter rhizosphaerae
KEGG pathway lrp01210
Class: Pathway map

2-Oxocarboxylic acids, also called 2-oxo acids and alpha-keto acids, are the most elementary set of metabolites that includes pyruvate (2-oxopropanoate), 2-oxobutanoate, oxaloacetate (2-oxosuccinate) and 2-oxoglutarate. This diagram illustrates the architecture of chain extension and modification reaction modules for 2-oxocarboxylic acids. The chain extension module RM001 is a tricarboxylic pathway where acetyl-CoA derived carbon is used to extend the chain length by one. The chain modification modules RM002 (including RM032) and RM033, together with a reductive amination step (RC00006 or RC00036), generate basic and branched-chain amino acids, respectively. The modification module RM030 is used in the biosynthesis of glucosinolates, a class of plant secondary metabolites, for conversion to oxime followed by addition of thio-glucose moiety. Furthermore, the chain extension from 2-oxoadipate to 2-oxosuberate is followed by coenzyme B biosynthesis in methonogenic archaea.

[Modules complete in this genome]
Valine/isoleucine biosynthesis, pyruvate => valine / 2-oxobutanoate => isoleucine (M00019)
Citrate cycle, first carbon oxidation, oxaloacetate => 2-oxoglutarate (M00010)
Citrate cycle, second carbon oxidation, 2-oxoglutarate => oxaloacetate (M00011)
Leucine biosynthesis, 2-oxoisovalerate => 2-oxoisocaproate (M00432)
Pyruvate oxidation, pyruvate => acetyl-CoA (M00307)

[Related pathways]
Citrate cycle (TCA cycle); Arginine biosynthesis; Alanine, aspartate and glutamate metabolism; Glycine, serine and threonine metabolism; Cysteine and methionine metabolism; Valine, leucine and isoleucine biosynthesis; Lysine biosynthesis; Lysine degradation; Pyruvate metabolism; Propanoate metabolism; Methane metabolism
